Pentose phosphate pathway in an organism or community that the file does not name
Subsystem of SRR9220522.asm1 (Gibbons-Lab/2021_microbiome_course_data), a genome-scale metabolic model of an organism or community that the file does not name. It holds 14 reactions and 14 genes.
The model file names no subsystems; reactions are grouped by the subsystem or pathway that their identifiers have in BiGG, VMH, KEGG or MetaCyc, so a group may be only a fragment of its pathway.

1. Sedoheptulose 1,7-bisphosphate D-glyceraldehyde-3-phosphate-lyase, EC 4.1.2.13
   Sedoheptulose 1,7-bisphosphate <=> Dihydroxyacetone phosphate + D-Erythrose 4-phosphate  (cytosol)
   Genes: k141_19_75

2. Transaldolase, EC 2.2.1.2
   Glyceraldehyde 3-phosphate + Sedoheptulose 7-phosphate <=> D-Erythrose 4-phosphate + D-Fructose 6-phosphate  (cytosol)
   Genes: k141_10_415

3. Transketolase, EC 2.2.1.1
   D-Erythrose 4-phosphate + D-Xylulose 5-phosphate <=> D-Fructose 6-phosphate + Glyceraldehyde 3-phosphate  (cytosol)
   Genes: k141_10_416

4. Transketolase, EC 2.2.1.1
   Alpha-D-Ribose 5-phosphate + D-Xylulose 5-phosphate <=> Glyceraldehyde 3-phosphate + Sedoheptulose 7-phosphate  (cytosol)
   Genes: k141_10_416

5. Glucose 6-phosphate dehydrogenase, EC 1.1.1.363, 1.1.1.49
   D-Glucose 6-phosphate + NADP+ <=> 6-phospho-D-glucono-1,5-lactone + H+ + NADPH  (cytosol)
   Genes: k141_10_190

6. 6-phosphogluconolactonase, EC 3.1.1.31
   6-phospho-D-glucono-1,5-lactone + H2O => 6-Phospho-D-gluconate + H+  (cytosol)
   Genes: k141_10_192 or k141_6_28

7. 6-phosphogluconate dehydratase, EC 4.2.1.12
   6-Phospho-D-gluconate => 2-Dehydro-3-deoxy-D-gluconate 6-phosphate + H2O  (cytosol)
   Genes: k141_10_84 or k141_16_48

8. 2-dehydro-3-deoxy-phosphogluconate aldolase, EC 4.1.2.14, 4.1.2.55
   2-Dehydro-3-deoxy-D-gluconate 6-phosphate => Glyceraldehyde 3-phosphate + Pyruvate  (cytosol)

9. Phosphogluconate dehydrogenase, EC 1.1.1.351, 1.1.1.44
   6-Phospho-D-gluconate + NADP+ => CO2 + NADPH + D-Ribulose 5-phosphate  (cytosol)
   Genes: k141_10_187 or k141_19_231

10. Ribulose 5-phosphate 3-epimerase, EC 5.1.3.1
   D-Ribulose 5-phosphate <=> D-Xylulose 5-phosphate  (cytosol)
   Genes: k141_10_458

11. Phosphoketolase (xylulose-5-phosphate utilizing)
   Phosphate + D-Xylulose 5-phosphate => Acetyl phosphate + Glyceraldehyde 3-phosphate + H2O  (cytosol)
   Genes: k141_10_251

12. Ribose-5-phosphate isomerase, EC 5.3.1.6
   Alpha-D-Ribose 5-phosphate <=> D-Ribulose 5-phosphate  (cytosol)
   Genes: k141_19_399

13. Glucose 6 phosphate isomerase, EC 5.1.3.15, 5.3.1.9
   D-Glucose 6-phosphate <=> Beta D glucose 6 phosphate  (cytosol)
   Genes: k141_19_267

14. Beta-D-Glucose-6-phosphate NADP+ 1-oxoreductase, EC 1.1.1.363, 1.1.1.49
   Beta D glucose 6 phosphate + NADP+ => 6-phospho-D-glucono-1,5-lactone + H+ + NADPH  (cytosol)
   Genes: k141_10_190

Genes: k141_10_84, k141_16_48, k141_19_75, k141_10_190, k141_19_267, k141_10_187, k141_19_231, k141_10_192, k141_6_28, k141_10_251, k141_10_458, k141_19_399, k141_10_415, k141_10_416